17453 (SBRG/Pseudomonas_putida_GEMs): Cell Envelope Biosynthesis, Cellulose Metabolism
Organism: an organism or community that the file does not name
3 reactions and 4 genes.
The model file names no subsystems; reactions are grouped by the subsystem or pathway that their identifiers have in BiGG, VMH, KEGG or MetaCyc, so a group may be only a fragment of its pathway.

reaction | equation | compartment | EC | gene rule | PMID
cellulose synthase UDP forming | H2O [cytosol] + 4 UDPglucose [cytosol] => Cellulose (n=4 repeating units) [compartment p] + 4 H+ [cytosol] + 4 UDP [cytosol] | several | 2.4.1.12 | 12633_02138 or 12633_02140 | -
Endo 1 4 D glucanase cellolose | Cellulose (n=4 repeating units) + H2O => 2 Cellobiose | compartment p | 3.2.1.4 | bcsZ | -
beta glucosidase periplasmic | Cellobiose + H2O => 2 D-Glucose | compartment p | 3.2.1.21 | PP_1403 | -

Genes: PP_1403, bcsZ, 12633_02138, 12633_02140